Drug metabolism in Homo sapiens (part 2 of 4)
Subsystem of blankName (saracardoso/Metabolic_Models), a genome-scale metabolic model of Homo sapiens. It holds 572 reactions and 55 genes.

- pravastatin => 3-alpha-iso-pravastatin in the cytosol. isomerization of pravastatin to 3-alpha-iso-pravastatin in hepatocytes, no gene assigned. PMID 9929499, 1680649, 11192473, 9804052. Closed in the default model.
- ATP [cytosol] + H2O [cytosol] + 3-alpha-iso-pravastatin [cytosol] => ADP [cytosol] + H+ [cytosol] + Pi [cytosol] + 3-alpha-iso-pravastatin [extracellular]. efflux of 3-alpha-iso-pravastatin into bile, encoded by ABCC2 or ABCB11 or ABCG2. PMID 16714062, 17177112.
- 3-alpha-iso-pravastatin [cytosol] => 3-alpha-iso-pravastatin [extracellular]. 3-alpha-iso-pravastatin exit into portal blood, no gene assigned. PMID 11192473. Closed in the default model.
- pravastatin => 6-epipravastatin in the cytosol. isomerization of pravastatin to 6-epi-pravastatin in hepatocytes, no gene assigned. PMID 9929499, 1680649, 11192473, 9804052. Closed in the default model.
- ATP [cytosol] + H2O [cytosol] + 6-epipravastatin [cytosol] => ADP [cytosol] + H+ [cytosol] + Pi [cytosol] + 6-epipravastatin [extracellular]. efflux of 6-epipravastatin into bile, encoded by ABCC2 or ABCB11 or ABCG2. PMID 16714062, 17177112.
- 6-epipravastatin [cytosol] => 6-epipravastatin [extracellular]. 6-epi-pravastatin exit into portal blood, no gene assigned. PMID 11192473. Closed in the default model.
- ATP [cytosol] + H2O [cytosol] + pravastatin [cytosol] => ADP [cytosol] + H+ [cytosol] + Pi [cytosol] + pravastatin [extracellular]. pravastatin efflux into lumen for excretion into feces, encoded by ABCC2 or ABCG2. PMID 17177112. Closed in the default model.
- H+ [extracellular] + pravastatin [extracellular] => H+ [cytosol] + pravastatin [cytosol]. uptake of pravastatin by enterocytes via proton coupled mechanism, no gene assigned. PMID 11192473, 1680649, 11192473. Closed in the default model.
- pravastatin [cytosol] => pravastatin [extracellular]. pravastatin exit into portal blood, no gene assigned. PMID 11192473. Closed in the default model.
- pravastatin [cytosol] <=> pravastatin [endoplasmic reticulum]. PVSitr, no gene assigned.
- H+ + 2 NADPH + 2 O2 + pravastatin => 2 H2O + 2 NADP+ + 3'-alpha,5'beta-dihydroxy-pravastatin / 3'-alpha5'beta6'beta-trihydroxy pravastatin in the endoplasmic reticulum. conversion of pravastatin to 3-alpha-5-beta-dihydroxy pravastatin in entercoytes (EC 1.14.13.-), encoded by CYP3A4. PMID 9929499, 1680649, 9804052, 11192473. Closed in the default model.
- 3'-alpha,5'beta-dihydroxy-pravastatin / 3'-alpha5'beta6'beta-trihydroxy pravastatin [endoplasmic reticulum] => 3'-alpha,5'beta-dihydroxy-pravastatin / 3'-alpha5'beta6'beta-trihydroxy pravastatin [cytosol]. 35DHPVSitr, no gene assigned. Closed in the default model.
- 3'-alpha,5'beta-dihydroxy-pravastatin / 3'-alpha5'beta6'beta-trihydroxy pravastatin [cytosol] <=> 3'-alpha,5'beta-dihydroxy-pravastatin / 3'-alpha5'beta6'beta-trihydroxy pravastatin [extracellular]. 3-alpha-5-beta-dihydroxy pravastatin exit into portal blood, no gene assigned. PMID 11192473.
- H+ + NADPH + O2 + pravastatin => H2O + NADP+ + 3'-S-hydroxy-pravastatin in the endoplasmic reticulum. oxidation of pravastatin to 3-hydroxy pravastatin in hepatocytes (EC 1.14.13.-, 1.14.13.30), encoded by CYP3A4 or CYP4F2 or CYP4F3. PMID 9929499, 1680649, 9804052, 11192473. Closed in the default model.
- 3'-S-hydroxy-pravastatin [endoplasmic reticulum] => 3'-S-hydroxy-pravastatin [cytosol]. 3HPVSitr, no gene assigned. Closed in the default model.
- ATP [cytosol] + H2O [cytosol] + 3'-S-hydroxy-pravastatin [cytosol] => ADP [cytosol] + H+ [cytosol] + Pi [cytosol] + 3'-S-hydroxy-pravastatin [extracellular]. efflux of 3-S-hydroxy-pravastatin into bile, encoded by ABCC2 or ABCB11 or ABCG2. PMID 16714062, 17177112. Closed in the default model.
- 3'-S-hydroxy-pravastatin [cytosol] => 3'-S-hydroxy-pravastatin [extracellular]. 3-hydroxy pravastatin exit into portal blood, no gene assigned. PMID 11192473. Closed in the default model.
- ATP + CoA + 3'-S-hydroxy-pravastatin => AMP + PPi + 3'-S-hydroxy-pravastatin-CoA in the cytosol. 3HPVSCOAhc, no gene assigned.
- 3'-S-hydroxy-pravastatin-CoA [mitochondria] <=> 3'-S-hydroxy-pravastatin-CoA [cytosol]. 3HPVSCOAitm, no gene assigned.
- 3'-S-hydroxy-pravastatin-CoA [cytosol] => 3'-S-hydroxy-pravastatin-CoA [peroxisome]. 3HPVSCOAitx, no gene assigned. Closed in the default model.
- 2 CoA + 2 H2O + 2 NAD+ + O2 + 3'-S-hydroxy-pravastatin-CoA => 2 acetyl-CoA + 2 H+ + 2 H2O2 + 2 NADH + 3'-S-hydroxy-pravastatin-tetranor-CoA in the peroxisome. beta oxidation of 3-S-hydroxy-pravastatin-CoA to tetranor-CoA in hepatocytes, peroxisomes (EC 1.3.3.6, 4.2.1.17, 1.1.1.35, 2.3.1.16), encoded by ACAA1 or EHHADH or HSD17B4 or ACOX1. PMID 1680649. Closed in the default model.
- 3'-S-hydroxy-pravastatin-tetranor-CoA [peroxisome] => 3'-S-hydroxy-pravastatin-tetranor-CoA [cytosol]. 3HPVSTETCOAitx, no gene assigned. Closed in the default model.
- 6 H+ + NADPH + 5 SAH + pravastatin => 2 H2O + NADP+ + 5 SAM + desacyl dehydro-pravastatin in the endoplasmic reticulum. oxidation of pravastatin to desacyl pravastatin in hepatocytes (EC 1.14.13.-), encoded by CYP3A4. PMID 9929499, 1680649, 9804052, 11192474.
- desacyl dehydro-pravastatin [endoplasmic reticulum] <=> desacyl dehydro-pravastatin [cytosol]. DSPVSitr, no gene assigned.
- ATP [cytosol] + H2O [cytosol] + desacyl dehydro-pravastatin [cytosol] => ADP [cytosol] + H+ [cytosol] + Pi [cytosol] + desacyl dehydro-pravastatin [extracellular]. efflux of desacyl dehydro-pravastatin into bile, encoded by ABCC2 or ABCB11 or ABCG2. PMID 16714062, 17177112. Closed in the default model.
- desacyl dehydro-pravastatin [cytosol] <=> desacyl dehydro-pravastatin [extracellular]. exit of desacyl dehydro-pravastatin into hepatic vein, no gene assigned. PMID 1680649, 11192473, 9804052, 16714062, 18563955.
- UDP-glucuronate + pravastatin => H+ + UDP + pravastatin glucuronide in the endoplasmic reticulum. glucuronidation of pravastatin in hepatocytes, no gene assigned. PMID 1680649, 11950779. Closed in the default model.
- pravastatin glucuronide [endoplasmic reticulum] => pravastatin glucuronide [cytosol]. PVSGLUCitr, no gene assigned. Closed in the default model.
- ATP [cytosol] + H2O [cytosol] + pravastatin glucuronide [cytosol] => ADP [cytosol] + H+ [cytosol] + Pi [cytosol] + pravastatin glucuronide [extracellular]. efflux of pravastatin glucuronide into bile, encoded by ABCC2 or ABCB11 or ABCG2. PMID 16714062, 17177112. Closed in the default model.
- pravastatin glucuronide [cytosol] => pravastatin glucuronide [extracellular]. exit of pravastatin glucuronide into hepatic vein, no gene assigned. PMID 1680649, 11192473, 9804052, 16714062, 18563955. Closed in the default model.
- 2 H+ + 2 NADPH + 2 O2 + pravastatin => H2O2 + 2 NADP+ + triol metabolite of pravastatin in the endoplasmic reticulum. formation of triol metabolite of pravastatin in hepatocytes (EC 1.14.13.-), encoded by CYP3A4. PMID 9929499, 1680649, 9804052, 11192474. Closed in the default model.
- H+ + NADPH + O2 + triol metabolite of pravastatin => 2 H2O + NADP+ + 3-keto-5,6,-dihydroxy-pravastatin in the endoplasmic reticulum. oxidation of triol metabolite to 3-keto-5,6,-dihydroxy-pravastatin in hepatocytes (EC 1.14.13.-), encoded by CYP3A4. PMID 9929499, 1680649, 9804052, 11192474. Closed in the default model.
- 3-keto-5,6,-dihydroxy-pravastatin [endoplasmic reticulum] => 3-keto-5,6,-dihydroxy-pravastatin [cytosol]. 56DHPVSitr, no gene assigned. Closed in the default model.
- ATP [cytosol] + H2O [cytosol] + 3-keto-5,6,-dihydroxy-pravastatin [cytosol] => ADP [cytosol] + H+ [cytosol] + Pi [cytosol] + 3-keto-5,6,-dihydroxy-pravastatin [extracellular]. efflux of 3-keto-5,6,-dihydroxy-pravastatin into bile, encoded by ABCC2 or ABCB11 or ABCG2. PMID 16714062, 17177112. Closed in the default model.
- 3-keto-5,6,-dihydroxy-pravastatin [cytosol] => 3-keto-5,6,-dihydroxy-pravastatin [extracellular]. exit of 3-keto-5,6,-dihydroxy-pravastatin into hepatic vein, no gene assigned. PMID 1680649, 11192473, 9804052, 16714062, 18563955. Closed in the default model.
- triol metabolite of pravastatin [endoplasmic reticulum] => triol metabolite of pravastatin [cytosol]. TRIPVSitr, no gene assigned. Closed in the default model.
- ATP [cytosol] + H2O [cytosol] + triol metabolite of pravastatin [cytosol] => ADP [cytosol] + H+ [cytosol] + Pi [cytosol] + triol metabolite of pravastatin [extracellular]. efflux of triol metabolite of pravastatin into bile, encoded by ABCC2 or ABCB11 or ABCG2. PMID 16714062, 17177112. Closed in the default model.
- triol metabolite of pravastatin [cytosol] => triol metabolite of pravastatin [extracellular]. exit of triol metabolite of pravastatin into hepatic vein, no gene assigned. PMID 1680649, 11192473, 9804052, 16714062, 18563955. Closed in the default model.
- ATP [cytosol] + H2O [cytosol] + pitavastatin [cytosol] => ADP [cytosol] + H+ [cytosol] + Pi [cytosol] + pitavastatin [extracellular]. efflux of pitavastatin by BCRP from the enterocytes into lumen, encoded by ABCG2.
- pitavastatin [cytosol] => pitavastatin [extracellular]. efflux of pitavastatin from enterocytes into portal blood, no gene assigned. PMID 17721009, 17657716, 17086094. Closed in the default model.
- pitavastatin [cytosol] => pitavastatin [endoplasmic reticulum]. PTVSTitr, no gene assigned. Closed in the default model.
- 2 UDP-glucuronate + pitavastatin => 2 UDP + pitavastatin-glucuronide in the endoplasmic reticulum. glucuronidation of pitavastatin in hepatocytes (EC 2.4.1.17), encoded by UGT1A6 or UGT2B7 or UGT1A1 or UGT1A3 or UGT1A4. PMID 12519692, 15801541, 11950779. Closed in the default model.
- pitavastatin-glucuronide => 2 glucuronate + pitavastatin-lactone in the endoplasmic reticulum. spontaneous conversion of glucuronide to lactone form of pitavastatin in hepatocytes, no gene assigned. PMID 12519692, 15801541, 11950779. Closed in the default model.
- 2 H2O + pitavastatin-lactone => 2 H+ + pitavastatin in the endoplasmic reticulum. hydrolysis of latone to free acid form of pitavastatin in hepatocytes (EC 3.1.1.2), encoded by PON3. PMID 12519692, 15801541, 11950779. Closed in the default model.
- H+ + NADPH + 2 O2 + pitavastatin => H2O2 + NADP+ + pitavastatin-M13 in the endoplasmic reticulum. oxidation of pitavastatin to pitavastatin-M13 in hepatocytes (EC 1.14.13.-, 1.14.14.1), encoded by CYP2C9 or CYP2C8. PMID 12519692, 10077432. Closed in the default model.
- pitavastatin-M13 [endoplasmic reticulum] => pitavastatin-M13 [cytosol]. PTVSTM13itr, no gene assigned. Closed in the default model.
- pitavastatin-M13 [cytosol] => pitavastatin-M13 [extracellular]. PTVSTM13te, no gene assigned. Closed in the default model.
- O2 + pitavastatin => 2 H2O + pitavastatin-M3 in the endoplasmic reticulum. oxidation of pitavastatin to pitavastatin-M3 in hepatocytes (EC 1.14.13.-), encoded by CYP3A4. PMID 12519692, 10077432. Closed in the default model.
- pitavastatin-lactone [endoplasmic reticulum] => pitavastatin-lactone [cytosol]. PTVSTLACitr, no gene assigned. Closed in the default model.
- pitavastatin-lactone [cytosol] => pitavastatin-lactone [extracellular]. exit of pravastatin-lactone into hepatic vein, no gene assigned. PMID 12519692, 22356292. Closed in the default model.
- ATP [cytosol] + H2O [cytosol] + fluvastatin [cytosol] => ADP [cytosol] + H+ [cytosol] + Pi [cytosol] + fluvastatin [extracellular]. efflux of fluvastatin into bile for excretion into faeces, no gene assigned.
- fluvastatin [cytosol] => fluvastatin [extracellular]. efflux of fluvastatin from enterocytes into portal blood, no gene assigned. PMID 11368292. Closed in the default model.
- fluvastatin => threo-isomer of fluvastain in the cytosol. threo isomer formation of fluvastatin, no gene assigned. PMID 8104114. Closed in the default model.
- threo-isomer of fluvastain [cytosol] => threo-isomer of fluvastain [extracellular]. exit of threo-isomer of fluvastain into hepatic vein for excretion in urine, no gene assigned. PMID 8104114, 11368292. Closed in the default model.
- fluvastatin [cytosol] => fluvastatin [peroxisome]. FVSitx, no gene assigned. Closed in the default model.
- CoA + H2O + NAD+ + fluvastatin => acetyl-CoA + H+ + H2O2 + NADH + deoxy-fluvastatin-dinor in the peroxisome. formation of deoxy-fluvastatin-dinor (EC 1.3.3.6, 4.2.1.17, 1.1.1.35, 2.3.1.16), encoded by ACAA1 or EHHADH or HSD17B4 or ACOX1. PMID 9804052, 8104114. Closed in the default model.
- ATP + CoA + fluvastatin => AMP + PPi + fluvastatin-CoA form in the cytosol. FVSCOAhc, no gene assigned. Closed in the default model.
- fluvastatin-CoA form [cytosol] => fluvastatin-CoA form [peroxisome]. FVSCOAitx, no gene assigned. Closed in the default model.
- 4 CoA + 2 H2O + 4 NAD+ + NADPH + 2 O2 + fluvastatin-CoA form => 4 acetyl-CoA + 3 H+ + 2 H2O2 + 4 NADH + NADP+ + des-isoproylpropionic-acid-fluvastatin-CoA in the peroxisome. beta oxidation (4 cycles) & CYP oxidation of fluvastatin-CoA to des-isoproylpropionic-acid-fluvastatin-CoA in hepatocytes (EC 1.3.3.6, 4.2.1.17, 1.1.1.35, 2.3.1.16, 1.14.13.-), encoded by ACAA1 or EHHADH or HSD17B4 or CYP2C9 or ACOX1. PMID 9804052, 8104114. Closed in the default model.
- des-isoproylpropionic-acid-fluvastatin-CoA [peroxisome] => des-isoproylpropionic-acid-fluvastatin-CoA [cytosol]. PROFVSCOAitx, no gene assigned. Closed in the default model.
- H2O + 2 SAM + des-isoproylpropionic-acid-fluvastatin-CoA => CoA + 2 H+ + 2 SAH + des-isoproylpropionic-acid-fluvastatin in the cytosol. thioesterase/ hydrolase for release of des-isoproylpropionic-acid-fluvastatin in hepatocytes, no gene assigned. PMID 9804052, 8104114. Closed in the default model.
- des-isoproylpropionic-acid-fluvastatin [cytosol] => des-isoproylpropionic-acid-fluvastatin [extracellular]. exit of des-isoproylpropionic-acid-fluvastatin into hepatic vein, no gene assigned. PMID 8104114, 11368292. Closed in the default model.
- fluvastatin [cytosol] => fluvastatin [endoplasmic reticulum]. FVSitr, no gene assigned. Closed in the default model.
- H+ + NADPH + O2 + fluvastatin => H2O + NADP+ + 5-hydroxy-fluvastatin in the endoplasmic reticulum. oxidation of fluvastatin to 5-hydroxy-fluvastatin in hepatocytes (EC 1.14.13.-, 1.14.14.1), encoded by CYP2D6 or CYP2C9 or CYP2C8 or CYP3A4. PMID 10064574, 11368292, 8104114, 9804052. Closed in the default model.
- UDP-glucuronate + 5-hydroxy-fluvastatin => H+ + UDP + 5-hydroxy-fluvastatin-glucuronide in the endoplasmic reticulum. glucuronidation of 5-hydroxy-fluvastatin, no gene assigned. PMID 8104114. Closed in the default model.
- UDP-glucuronate + 5-hydroxy-fluvastatin => H+ + UDP + 6-hydroxy-fluvastatin-glucuronide in the endoplasmic reticulum. glucuronidation of 6-hydroxy-fluvastatin, no gene assigned. PMID 8104114. Closed in the default model.
- 5-hydroxy-fluvastatin [endoplasmic reticulum] => 5-hydroxy-fluvastatin [cytosol]. 5OHFVSitr, no gene assigned. Closed in the default model.
- ATP [cytosol] + H2O [cytosol] + 5-hydroxy-fluvastatin [cytosol] => ADP [cytosol] + H+ [cytosol] + Pi [cytosol] + 5-hydroxy-fluvastatin [extracellular]. efflux of 5-hydroxy-fluvastatin into bile for excretion into faeces, no gene assigned. Closed in the default model.
- H+ + NADPH + O2 + fluvastatin => H2O + NADP+ + 6-hydroxy-fluvastatin in the endoplasmic reticulum. oxidation of fluvastatin to 6-hydroxy-fluvastatin in hepatocytes (EC 1.14.13.-), encoded by CYP2C9. PMID 10064574, 11368292, 8104114, 9804052. Closed in the default model.
- 4 H+ + NADPH + O2 + 3 SAH + fluvastatin => H2O2 + NADP+ + 3 SAM + N-desisopropyl-fluvastatin in the endoplasmic reticulum. oxidation of fluvastatin to N-desisopropyl-fluvastatin in hepatocytes (EC 1.14.13.-), encoded by CYP2C9. PMID 10064574, 11368292, 8104114, 9804052. Closed in the default model.
- UDP-glucuronate + fluvastatin => H+ + UDP + fluvstatin-glucuronide in the endoplasmic reticulum. glucuronidation of fluvastatin, no gene assigned. PMID 15801541, 11950779, 8104114. Closed in the default model.
- fluvstatin-glucuronide => glucuronate + trans-lactone-fluvastatin in the endoplasmic reticulum. spontaneous conversion of glucuronide to trans-lactone-fluvastatin in hepatocytes, no gene assigned. PMID 15801541, 11950779, 8104114. Closed in the default model.
- H2O + trans-lactone-fluvastatin => fluvastatin in the endoplasmic reticulum. hydrolysis of lactone to fluvastatin in hepatocytes, no gene assigned. PMID 15801541, 11950779, 8104114. Closed in the default model.
- trans-lactone-fluvastatin [endoplasmic reticulum] => trans-lactone-fluvastatin [cytosol]. TLACFVSitr, no gene assigned. Closed in the default model.
- trans-lactone-fluvastatin [cytosol] => trans-lactone-fluvastatin [extracellular]. exit of trans-lactone-fluvastatin into hepatic vein for excretion in urine, no gene assigned. PMID 8104114, 11368292. Closed in the default model.
- H2O + atorvastatin-lactone => H+ + atorvastatin-acid in the cytosol. conversion of lactone to acid form of atorvastatin in hepatocytes (EC 3.1.1.2), encoded by PON3. PMID 11038166, 14531725, 11950779. Closed in the default model.
- ATP [cytosol] + H2O [cytosol] + atorvastatin-acid [cytosol] => ADP [cytosol] + H+ [cytosol] + Pi [cytosol] + atorvastatin-acid [extracellular]. efflux of atorvastatin acid by P-gp from the enterocytes into lumen (EC 3.6.3.44), encoded by ABCB1. PMID 10751037, 15616150. Closed in the default model.
- H+ [extracellular] + atorvastatin-acid [extracellular] => H+ [cytosol] + atorvastatin-acid [cytosol]. uptake of atorvastatin by enterocytes by MCT1, encoded by SLC16A1. PMID 10751037, 14695265, 9639576. Closed in the default model.
- ATP + atorvastatin-acid => AMP + PPi + atorvastatin-lactone in the cytosol. lactonization of atorvastatin in hepatocytes, no gene assigned. PMID 11038166, 14531725, 11950779. Closed in the default model.
- ATP [cytosol] + H2O [cytosol] + atorvastatin-lactone [cytosol] => ADP [cytosol] + H+ [cytosol] + Pi [cytosol] + atorvastatin-lactone [extracellular]. efflux of atorvastatin lactone by P-gp from the enterocytes into lumen (EC 3.6.3.44), encoded by ABCB1. PMID 15616150. Closed in the default model.
- atorvastatin-lactone [extracellular] => atorvastatin-lactone [cytosol]. passive diffusion of atorvastatin lactone into hepatocytes, no gene assigned. PMID 21710988, 14531725. Closed in the default model.
- atorvastatin-lactone [cytosol] <=> atorvastatin-lactone [endoplasmic reticulum]. ATVLACitr, no gene assigned.
- H+ + NADPH + O2 + atorvastatin-lactone => H2O + NADP+ + 2-hydroxy-atorvastatin-lactone / ortho-hydroxy-atorvastatin lactone in the endoplasmic reticulum. oxidation of atorvastatin lactone to 2-hydroxy-atorvastatin-lactone in hepatocytes (EC 1.14.13.-, 1.14.14.1), encoded by CYP3A5 or CYP3A4. PMID 14531725, 9804052, 12036392, 15998357, 16388406, 18720283.
- UDP-glucuronate + 2-hydroxy-atorvastatin-lactone / ortho-hydroxy-atorvastatin lactone => H+ + UDP + 2-hydroxy-atorvastatin-lactone-glucuronide in the endoplasmic reticulum. glucuronidation of 2-hydroxy-atorvastatin-lactone in hepatocytes (EC 2.4.1.17), encoded by UGT1A3 or UGT1A4. PMID 17470524, 16258024.
- 2-hydroxy-atorvastatin-lactone-glucuronide [endoplasmic reticulum] <=> 2-hydroxy-atorvastatin-lactone-glucuronide [cytosol]. 2HATVLACGLUCitr, no gene assigned.
- ATP [cytosol] + H2O [cytosol] + 2-hydroxy-atorvastatin-lactone-glucuronide [cytosol] => ADP [cytosol] + H+ [cytosol] + Pi [cytosol] + 2-hydroxy-atorvastatin-lactone-glucuronide [extracellular]. efflux of 2-hydroxy-atorvastatin-lactone-glucuronide into bile, encoded by ABCC2 or ABCB1. PMID 17470524, 16258024.
- H+ + NADPH + O2 + atorvastatin-lactone => H2O + NADP+ + 4-hydroxy-atorvastatin-lactone / para-hydroxy-atorvastatin lactone in the endoplasmic reticulum. oxidation of atorvastatin lactone to 4-hydroxy-atorvastatin-lactone in hepatocytes (EC 1.14.13.-, 1.14.14.1), encoded by CYP3A5 or CYP3A4. PMID 14531725, 9804052, 12036392, 15998357, 16388406, 18720283.
- 4-hydroxy-atorvastatin-lactone / para-hydroxy-atorvastatin lactone [endoplasmic reticulum] <=> 4-hydroxy-atorvastatin-lactone / para-hydroxy-atorvastatin lactone [cytosol]. 4HATVLACitr, no gene assigned.
- H2O + 4-hydroxy-atorvastatin-lactone / para-hydroxy-atorvastatin lactone => H+ + 4-hydroxy-atorvastatin-acid / para-hydroxy-atorvastatin acid in the cytosol. conversion of 4-hydroxy-atorvastatin-lactone to its acid form in hepatocytes (EC 3.1.1.2), encoded by PON3. PMID 11038166, 14531725, 11950779. Closed in the default model.
- ATP [cytosol] + H2O [cytosol] + 4-hydroxy-atorvastatin-acid / para-hydroxy-atorvastatin acid [cytosol] => ADP [cytosol] + H+ [cytosol] + Pi [cytosol] + 4-hydroxy-atorvastatin-acid / para-hydroxy-atorvastatin acid [extracellular]. efflux of 4-hydroxy-atorvastatin-acid into bile, encoded by ABCC2 or ABCB1. PMID 17470524, 16258024. Closed in the default model.
- 4-hydroxy-atorvastatin-acid / para-hydroxy-atorvastatin acid [cytosol] => 4-hydroxy-atorvastatin-acid / para-hydroxy-atorvastatin acid [extracellular]. efflux of 4-hydroxy-atorvastatin-acid into portal blood, no gene assigned. PMID 14531725, 9804052, 12036392, 18720283. Closed in the default model.
- ATP + 4-hydroxy-atorvastatin-acid / para-hydroxy-atorvastatin acid => AMP + PPi + 4-hydroxy-atorvastatin-lactone / para-hydroxy-atorvastatin lactone in the cytosol. conversion of 4-hydroxy-atorvastatin-lactone to its acid form in hepatocytes, no gene assigned. PMID 11038166, 14531725, 11950779. Closed in the default model.
- ATP [cytosol] + H2O [cytosol] + 4-hydroxy-atorvastatin-lactone / para-hydroxy-atorvastatin lactone [cytosol] => ADP [cytosol] + H+ [cytosol] + Pi [cytosol] + 4-hydroxy-atorvastatin-lactone / para-hydroxy-atorvastatin lactone [extracellular]. efflux of 4-hydroxy-atorvastatin-lactone into bile, encoded by ABCC2 or ABCB1. PMID 17470524, 16258024. Closed in the default model.
- 4-hydroxy-atorvastatin-lactone / para-hydroxy-atorvastatin lactone [cytosol] => 4-hydroxy-atorvastatin-lactone / para-hydroxy-atorvastatin lactone [extracellular]. efflux of 4-hydroxy-atorvastatin-lactone into portal blood, no gene assigned. PMID 14531725, 9804052, 12036392, 18720283. Closed in the default model.
- 4-hydroxy-atorvastatin-acid / para-hydroxy-atorvastatin acid [endoplasmic reticulum] <=> 4-hydroxy-atorvastatin-acid / para-hydroxy-atorvastatin acid [cytosol]. 4HATVACIDitr, no gene assigned.
- UDP-glucuronate + atorvastatin-lactone => H+ + UDP + atorvastatin-lactone-ether-glucuronide / G3 in the endoplasmic reticulum. glucuronidation of atorvastatin lactone to atorvastain lactone ether glucuronide (G3) in hepatocytes (EC 2.4.1.17), encoded by UGT2B7 or UGT1A1 or UGT1A8 or UGT1A3 or UGT1A4. PMID 17470524. Closed in the default model.
- H2O + atorvastatin-lactone-ether-glucuronide / G3 => glucuronate + atorvastatin-lactone in the endoplasmic reticulum. spontaneous conversion of atorvastain lactone ether glucuronide (G3) to atorvastatin-lactone in hepatocytes, no gene assigned. PMID 17470524. Closed in the default model.
- atorvastatin-acid [cytosol] <=> atorvastatin-acid [endoplasmic reticulum]. ATVACIDitr, no gene assigned.
- H+ + NADPH + O2 + atorvastatin-acid => H2O + NADP+ + 2-hydroxy-atorvastatin-acid / ortho-hydroxy-atorvastatin acid in the endoplasmic reticulum. oxidation of atorvastatin acid to 2-hydroxy-atorvastatin-acid in hepatocytes (EC 1.14.13.-, 1.14.14.1), encoded by CYP3A5 or CYP2C8 or CYP3A4. PMID 14531725, 9804052, 12036392, 15998357, 16388406, 18720283.
- UDP-glucuronate + 2-hydroxy-atorvastatin-acid / ortho-hydroxy-atorvastatin acid => UDP + 2-hydroxy-atorvastatin-acyl-glucuronide in the endoplasmic reticulum. glucuronidation of 2-hydroxy-atorvastatin-acid in hepatocytes (EC 2.4.1.17), encoded by UGT1A3 or UGT1A4. PMID 17470524, 16258024. Closed in the default model.
- 2-hydroxy-atorvastatin-acyl-glucuronide [endoplasmic reticulum] => 2-hydroxy-atorvastatin-acyl-glucuronide [cytosol]. 2HATVACIDGLUCitr, no gene assigned. Closed in the default model.
- ATP [cytosol] + H2O [cytosol] + 2-hydroxy-atorvastatin-acyl-glucuronide [cytosol] => ADP [cytosol] + H+ [cytosol] + Pi [cytosol] + 2-hydroxy-atorvastatin-acyl-glucuronide [extracellular]. efflux of 2-hydroxy-atorvastatin-acyl-glucuronide into bile, encoded by ABCC2 or ABCB1. PMID 17470524, 16258024. Closed in the default model.
- 2-hydroxy-atorvastatin-acid / ortho-hydroxy-atorvastatin acid [endoplasmic reticulum] <=> 2-hydroxy-atorvastatin-acid / ortho-hydroxy-atorvastatin acid [cytosol]. 2HATVACIDitr, no gene assigned.
- ATP + 2-hydroxy-atorvastatin-acid / ortho-hydroxy-atorvastatin acid => AMP + PPi + 2-hydroxy-atorvastatin-lactone / ortho-hydroxy-atorvastatin lactone in the cytosol. conversion of 2-hydroxy-atorvastatin-acid to its lactone form in hepatocytes, no gene assigned. PMID 11038166, 14531725, 11950779. Closed in the default model.
- H2O + 2-hydroxy-atorvastatin-lactone / ortho-hydroxy-atorvastatin lactone => H+ + 2-hydroxy-atorvastatin-acid / ortho-hydroxy-atorvastatin acid in the cytosol. conversion of 2-hydroxy-atorvastatin-lactone to its acid form in hepatocytes (EC 3.1.1.2), encoded by PON3. PMID 11038166, 14531725, 11950779. Closed in the default model.
- ATP [cytosol] + H2O [cytosol] + 2-hydroxy-atorvastatin-acid / ortho-hydroxy-atorvastatin acid [cytosol] => ADP [cytosol] + H+ [cytosol] + Pi [cytosol] + 2-hydroxy-atorvastatin-acid / ortho-hydroxy-atorvastatin acid [extracellular]. efflux of 2-hydroxy-atorvastatin-acid into bile, encoded by ABCC2 or ABCB1. PMID 17470524, 16258024. Closed in the default model.
- 2-hydroxy-atorvastatin-acid / ortho-hydroxy-atorvastatin acid [cytosol] => 2-hydroxy-atorvastatin-acid / ortho-hydroxy-atorvastatin acid [extracellular]. efflux of 2-hydroxy-atorvastatin-acid into portal blood, no gene assigned. PMID 14531725, 9804052, 12036392, 18720283. Closed in the default model.
- ATP [cytosol] + H2O [cytosol] + 2-hydroxy-atorvastatin-lactone / ortho-hydroxy-atorvastatin lactone [cytosol] => ADP [cytosol] + H+ [cytosol] + Pi [cytosol] + 2-hydroxy-atorvastatin-lactone / ortho-hydroxy-atorvastatin lactone [extracellular]. efflux of 2-hydroxy-atorvastatin-lactone into bile, encoded by ABCC2 or ABCB1. PMID 17470524, 16258024.
- 2-hydroxy-atorvastatin-lactone / ortho-hydroxy-atorvastatin lactone [cytosol] => 2-hydroxy-atorvastatin-lactone / ortho-hydroxy-atorvastatin lactone [extracellular]. efflux of 2-hydroxy-atorvastatin-lactone into portal blood, no gene assigned. PMID 14531725, 9804052, 12036392, 18720283. Closed in the default model.
- H+ + NADPH + O2 + atorvastatin-acid => H2O + NADP+ + 4-hydroxy-atorvastatin-acid / para-hydroxy-atorvastatin acid in the endoplasmic reticulum. oxidation of atorvastatin acid to 4-hydroxy-atorvastatin-acid in hepatocytes (EC 1.14.13.-, 1.14.14.1), encoded by CYP3A5 or CYP2C8 or CYP3A4. PMID 14531725, 9804052, 12036392, 15998357, 16388406, 18720283.
- UDP-glucuronate + atorvastatin-acid => UDP + atorvastatin-acyl-glucuronide / G2 in the endoplasmic reticulum. glucuronidation of atorvastatin to atorvastatin acyl glucuronide (G2) in hepatocytes (EC 2.4.1.17), encoded by UGT2B7 or UGT1A1 or UGT1A8 or UGT1A3 or UGT1A4. PMID 17470524. Closed in the default model.
- atorvastatin-acyl-glucuronide / G2 => glucuronate + atorvastatin-lactone in the endoplasmic reticulum. spontaneous conversion of glucuronide (G2) to lactone form of atorvastatin, no gene assigned. PMID 17470524. Closed in the default model.
- 2 UDP-glucuronate + atorvastatin-acid => 2 H+ + 2 UDP + atorvastatin-ether-glucuronide -G1 in the endoplasmic reticulum. glucuronidation of atorvastatin to atorvastatin ether glucuronide (G1) in hepatocytes (EC 2.4.1.17), encoded by UGT1A9 or UGT1A3 or UGT1A4. PMID 17470524. Closed in the default model.
- 2 H2O + atorvastatin-ether-glucuronide -G1 => 2 glucuronate + atorvastatin-acid in the endoplasmic reticulum. spontaneous conversion of atorvastatin ether glucuronide (G1) to atorvastatin-acid, no gene assigned. PMID 17470524. Closed in the default model.
- atorvastatin-acid [extracellular] => atorvastatin-acid [cytosol]. passive diffusion of atorvastatin into enterocytes, no gene assigned. PMID 21710988, 14531725. Closed in the default model.
- rosuvastatin [cytosol] => rosuvastatin [extracellular]. exit of rosuvastatin into hepatic vein, no gene assigned. PMID 11256847, 14693307. Closed in the default model.
- rosuvastatin [cytosol] => rosuvastatin [endoplasmic reticulum]. RSVitr, no gene assigned. Closed in the default model.
- H+ + NADPH + O2 + 2 SAH + rosuvastatin => H2O2 + NADP+ + 2 SAM + N-desmethyl-rosuvastatin in the endoplasmic reticulum. demethylation of rosuvastatin in hepatocytes (EC 1.14.13.-), encoded by CYP2C9 or CYP2C19. PMID 14693307, 11256847, 22108655. Closed in the default model.
- 2 UDP-glucuronate + rosuvastatin => 2 UDP + rosuvastatin-glucuronide in the endoplasmic reticulum. glucuronidation of rosuvastatin in hepatocytes, no gene assigned. PMID 14693307, 11256847, 22108655. Closed in the default model.
- rosuvastatin-glucuronide => 2 glucuronate + rosuvastatin-5S-lactone in the endoplasmic reticulum. spontaneous conversion to rosuvastatin-5S-lactone in hepatocytes, no gene assigned. PMID 14693307, 11256847, 22108655, 11950779, 15801541. Closed in the default model.
- 2 H2O + rosuvastatin-glucuronide => 2 glucuronate + 2 H+ + rosuvastatin in the endoplasmic reticulum. beta-glucuronidase of rosuvastatin-glucuronide in hepatocytes, no gene assigned. PMID 14693307, 11256847, 22108655, 11950779, 15801541. Closed in the default model.
- ATP [cytosol] + H2O [cytosol] + thiomethyl-sulphoxide-acetaminophen-glucuronide [cytosol] => ADP [cytosol] + H+ [cytosol] + Pi [cytosol] + thiomethyl-sulphoxide-acetaminophen-glucuronide [extracellular]. efflux of thiomethyl-sulphoxide-acetaminophen-glucuronide into hepatic vein, no gene assigned. PMID 1026559, 11215692. Closed in the default model.
- 3-alpha-iso-pravastatin [endoplasmic reticulum] => 3-alpha-iso-pravastatin [cytosol]. 3ISPVSitr, no gene assigned. Closed in the default model.
- 3-hydroxy-acetaminophen [cytosol] => 3-hydroxy-acetaminophen [endoplasmic reticulum]. 3OHACMPitr, no gene assigned. Closed in the default model.
- 5-hydroxy-fluvastatin-glucuronide [cytosol] => 5-hydroxy-fluvastatin-glucuronide [endoplasmic reticulum]. 5OHFVSGLUitr, no gene assigned. Closed in the default model.
- 6'-beta-carboxy-simvastatin-lactone form [cytosol] <=> 6'-beta-carboxy-simvastatin-lactone form [endoplasmic reticulum]. 6CSMVitr, no gene assigned.
- 6'-beta-hydroxy-methyl-simvastatin-lactone form [cytosol] <=> 6'-beta-hydroxy-methyl-simvastatin-lactone form [endoplasmic reticulum]. 6HMSMVitr, no gene assigned.
- 6-hydroxy-fluvastatin [cytosol] => 6-hydroxy-fluvastatin [endoplasmic reticulum]. 6OHFVSitr, no gene assigned. Closed in the default model.
- 6-hydroxy-fluvastatin-glucuronide [cytosol] => 6-hydroxy-fluvastatin-glucuronide [endoplasmic reticulum]. 6OHFVSGLUitr, no gene assigned. Closed in the default model.
- AM1Ac (cyclosporine) [cytosol] => AM1Ac (cyclosporine) [endoplasmic reticulum]. AM1ACCSitr, no gene assigned. Closed in the default model.
- AM1c-glucuronide (cyclosporine) [cytosol] => AM1c-glucuronide (cyclosporine) [endoplasmic reticulum]. AM1CGLCitr, no gene assigned. Closed in the default model.
- S-carboxy ibuprofen glucuronide [cytosol] => S-carboxy ibuprofen glucuronide [endoplasmic reticulum]. CARIBUPGLU_Sitr, no gene assigned. Closed in the default model.
- cerivastatin-M31 [cytosol] => cerivastatin-M31 [endoplasmic reticulum]. CRVSM31itr, no gene assigned. Closed in the default model.
- deoxy-fluvastatin-dinor [cytosol] => deoxy-fluvastatin-dinor [peroxisome]. DEOXFVSitx, no gene assigned. Closed in the default model.
- N-desisopropyl-fluvastatin [cytosol] => N-desisopropyl-fluvastatin [endoplasmic reticulum]. DESFVSitr, no gene assigned. Closed in the default model.
- 31-O-Desmethyl,19-Hydroxy,37, 39-Epoxy-tacrolimus [cytosol] => 31-O-Desmethyl,19-Hydroxy,37, 39-Epoxy-tacrolimus [endoplasmic reticulum]. EPOXTACitr, no gene assigned. Closed in the default model.
- des-isopropyl-dihydro-fluvastatin-tetranor [cytosol] => des-isopropyl-dihydro-fluvastatin-tetranor [endoplasmic reticulum]. FVSTETitr, no gene assigned. Closed in the default model.
- UDP-glucuronate + des-isopropyl-dihydro-fluvastatin-tetranor => H+ + UDP + des-isopropyl-dihydro-fluvastatin-tetranor-glucuronide in the endoplasmic reticulum. glucuronidation of des-isopropyl-dihydro-fluvastatin-tetranor, no gene assigned. PMID 8104114. Closed in the default model.